imm904_new (hongzhonglu/Unified_Yeast_GEMs_Database): Fatty acid oxidation
Organism: Saccharomyces cerevisiae S288C
3 reactions and 2 genes.
The model file names no subsystems; reactions are grouped by the subsystem or pathway that their identifiers have in BiGG, VMH, KEGG or MetaCyc, so a group may be only a fragment of its pathway.

- Dodecanoyl ACP n C120ACP + H2O <-> acyl carrier protein + Dodecanoate n C120 + H in the cytosol. fatty acyl ACP hydrolase, encoded by FAS1 and FAS2.
- H2O + Palmitoyl ACP n C160ACP <-> acyl carrier protein + H + Hexadecanoate n C160 in the cytosol. fatty acyl ACP hydrolase, encoded by FAS1 and FAS2.
- H2O + cis hexadec 9 enoyl acyl carrier protein n C161 <-> acyl carrier protein + H + Hexadecenoate n C161 in the cytosol. fatty acyl ACP hydrolase, encoded by FAS1 and FAS2.

Genes: FAS1, FAS2